AGORA2 Ruminococcaceae nov ERR2230059, a genome-scale metabolic model of Ruminococcaceae nov ERR2230059: subsystems with one or two reactions

Aminobenzoate degradation
1. 4-Nitrophenyl phosphate phosphohydrolase, EC 3.1.3.1, 3.1.3.2, 3.1.3.41
   4-nitrophenyl phosphate(2-) + H2O → H+ + phosphate + 4-Hydroxynitrobenzene, p-Nitrophenol  (cytosol)
   Genes: ERR2230059.contigs.RAST.CDS.2828

Butanoate metabolism
1. Acetyl-CoA:acetoacetyl-CoA transferase, reversible, EC 2.8.3.8
   Acetoacetyl-CoA + Acetate ⇌ Acetoacetate + Acetyl-CoA  (cytosol)
   Genes: ERR2230059.contigs.RAST.CDS.2163 and unknown gene
2. Acetyl-CoA:butyrate-CoA transferase, reversible, EC 2.8.3.8
   Acetate + Butanoyl-CoA ⇌ Acetyl-CoA + Butyrate  (cytosol)
   Genes: unknown gene and ERR2230059.contigs.RAST.CDS.2163

Glutathione metabolism
1. Alanyl Aminopeptidase (Cys-Gly), EC 3.4.11.1, 3.4.11.2, 3.4.11.23, 3.4.13.-, 3.4.13.18
   L-cysteinylglycine + H2O → L-cysteine + Glycine  (cytosol)
   Genes: ERR2230059.contigs.RAST.CDS.2247 or ERR2230059.contigs.RAST.CDS.566
2. Gamma-glutamyltransferase, EC 2.3.2.2
   L-cysteinylglycine + L-glutamate → Reduced glutathione + H2O  (cytosol)

Biotin metabolism
1. biotin-carboxyl-carrier-protein:carbon-dioxide ligase (ADP-forming)
   Holocarboxylase (biotin covalent bound to Lys residue of apoC) + ATP + Bicarbonate → ADP + Carboxybiotin-carboxyl-carrier protein + H+ + phosphate  (cytosol)
   Genes: ERR2230059.contigs.RAST.CDS.1794 and ERR2230059.contigs.RAST.CDS.1885 and ERR2230059.contigs.RAST.CDS.1887 and unknown gene

Benzoate degradation
1. 4-carboxymuconolactone decarboxylase, EC 4.1.1.44
   2-Carboxy-2,5-dihydro-5-oxofuran-2-acetate + H+ → 5-Oxo-4,5-dihydrofuran-2-acetate + CO2  (cytosol)
   Genes: ERR2230059.contigs.RAST.CDS.1993 or ERR2230059.contigs.RAST.CDS.1973

Methane metabolism
1. Coenzyme B:coenzyme M:methanophenazine oxidoreductase, EC 1.8.98.1
   CoM-S-S-CoB + Dihydromethanophenazine ⇌ Coenzyme B + Coenzyme M + Methanophenazine  (cytosol)
   Genes: ERR2230059.contigs.RAST.CDS.782 or ERR2230059.contigs.RAST.CDS.783 or ERR2230059.contigs.RAST.CDS.784

Heme synthesis
1. Coproporphyrinogen Oxidase (O2 Required), EC 1.3.3.3
   Coproporphyrinogen III + 2 H+ + O2 → 2 CO2 + 2 H2O + Protoporphyrinogen IX  (cytosol)
   Genes: ERR2230059.contigs.RAST.CDS.357

Nucleotide sugar metabolism
1. Glucose-1-Phosphate Thymidylyltransferase, EC 2.7.7.24
   dTTP + D-Glucose 1-phosphate + H+ → dTDP-glucose(2-) + Diphosphate  (cytosol)
   Genes: ERR2230059.contigs.RAST.CDS.2284
2. DTDPglucose 4, 6-Dehydratase, EC 4.2.1.46
   dTDP-glucose(2-) → dTDP-4-dehydro-6-deoxy-alpha-D-glucose(2-) + H2O  (cytosol)
   Genes: ERR2230059.contigs.RAST.CDS.2286

tRNA Charging
1. Glutamyl-tRNA synthetase, EC 6.1.1.17
   ATP + L-glutamate + tRNA (Glu) → AMP + L-Glutamyl-tRNA(Glu) + Diphosphate  (cytosol)
   Genes: ERR2230059.contigs.RAST.CDS.2545

Tetrahydrobiopterin metabolism
1. GTP Cyclohydrolase I, EC 3.5.4.16
   GTP + H2O → 7,8-dihydroneopterin 3-triphosphate(4-) + Formate + H+  (cytosol)
   Genes: ERR2230059.contigs.RAST.CDS.763

Biosynthesis of siderophore group nonribosomal peptides
1. isochorismatase, EC 3.3.2.1
   H2O + Isochorismate → 2,3-Dihydro-2,3-dihydroxybenzoate + Pyruvate  (cytosol)
   Genes: ERR2230059.contigs.RAST.CDS.2790 or ERR2230059.contigs.RAST.CDS.1665

Lipopolysaccharide biosynthesis
1. 3-deoxy-manno-octulosonate cytidylyltransferase, EC 2.7.7.38
   CTP + 3-Deoxy-D-manno-2-octulosonate → CMP-3-deoxy-D-manno-octulosonate + Diphosphate  (cytosol)
   Genes: ERR2230059.contigs.RAST.CDS.2024
2. dTDP-4-dehydrorhamnose reductase, reversible, EC 1.1.1.133
   dTDP-4-dehydro-6-deoxy-L-mannose(2-) + H+ + NADPH ⇌ dTDP-L-rhamnose + NADP+  (cytosol)
   Genes: ERR2230059.contigs.RAST.CDS.2285

Propanoate metabolism
1. 2-Oxobutanoate formate lyase, EC 2.3.1.54
   2-Oxobutanoate + CoA → Formate + Propanoyl-CoA  (cytosol)
   Genes: ERR2230059.contigs.RAST.CDS.855 or ERR2230059.contigs.RAST.CDS.854
2. Propionate kinase, EC 2.7.2.1
   ADP + Propanoyl phosphate ⇌ ATP + Propionate  (cytosol)
   Genes: ERR2230059.contigs.RAST.CDS.2208

Glyoxylate and dicarboxylate metabolism
1. Phosphoglycolate Phosphatase, EC 3.1.3.18
   2-phosphonatoglycolate(3-) + H2O → glycolate + phosphate  (cytosol)
   Genes: ERR2230059.contigs.RAST.CDS.662

Oxidative phosphorylation
1. Inorganic Diphosphatase, EC 3.6.1.1
   H2O + Diphosphate → H+ + 2 phosphate  (cytosol)
   Genes: ERR2230059.contigs.RAST.CDS.1041

Naphthalene degradation
1. Acetyl-CoA:acetoacetyl-CoA transferase, alpha subunit (EC 2.8.3.8), EC 2.8.3.-
   Naphthyl-2-methyl-succinic acid + Succinyl-CoA ⇌ Naphthyl-2-methyl-succinyl-CoA + Succinate  (cytosol)
   Genes: ERR2230059.contigs.RAST.CDS.2163 and unknown gene

ROS detoxification
1. Superoxide Dismutase, EC 1.15.1.1
   2 H+ + 2 superoxide → Hydrogen peroxide + O2  (cytosol)
   Genes: ERR2230059.contigs.RAST.CDS.309
2. hydrogen peroxide reductase (thioredoxin), EC 1.11.1.7
   Hydrogen peroxide + Reduced thioredoxin → 2 H2O + Oxidized thioredoxin  (cytosol)
   Genes: ERR2230059.contigs.RAST.CDS.1466 or ERR2230059.contigs.RAST.CDS.1952

Thiamine metabolism
1. thiazole phosphate synthesis
   ATP + L-cysteine + 1-deoxy-D-xylulose 5-phosphate + L-tyrosine → 4-Hydroxy-benzyl alcohol + 4-Methyl-5-(2-phosphoethyl)-thiazole + L-alanine + AMP + CO2 + H2O + H+ + Diphosphate  (cytosol)
   Genes: unknown genes and (ERR2230059.contigs.RAST.CDS.2492 or ERR2230059.contigs.RAST.CDS.2825 or ERR2230059.contigs.RAST.CDS.391)
2. Thiamin Pyrophosphokinase (Ec 2.7.6.2)
   ATP + Thiamin → AMP + H+ + Thiamine diphosphate  (cytosol)
   Genes: ERR2230059.contigs.RAST.CDS.328

Sulfur metabolism
1. Thioredoxin reductase (EC 1.8.1.9)
   H+ + NADPH + Oxidized thioredoxin ⇌ NADP+ + Reduced thioredoxin  (cytosol)
   Genes: ERR2230059.contigs.RAST.CDS.2656